# Cardiolipin Biosynthesis CL(12:0/a-17:0/i-18:0/21:0) (SMP0266913)

Organism: Mus musculus
Category: Metabolite Pathway / Metabolic

## Summary
Cardiolipin (CL) is an important component of the inner mitochondrial membrane where it constitutes about 20% of the total lipid composition. It is essential for the optimal function of numerous enzymes that are involved in mitochondrial energy metabolism (Wikipedia). Cardiolipin biosynthesis occurs mainly in the mitochondria, but there also exists an alternative synthesis route for CDP-diacylglycerol that takes place in the endoplasmic reticulum. This second route may supplement this pathway. All membrane-localized enzymes are coloured dark green in the image. First, dihydroxyacetone phosphate (or glycerone phosphate) from glycolysis is used by the cytosolic enzyme glycerol-3-phosphate dehydrogenase [NAD(+)] to synthesize sn-glycerol 3-phosphate. Second, the mitochondrial outer membrane enzyme glycerol-3-phosphate acyltransferase esterifies an acyl-group to the sn-1 position of sn-glycerol 3-phosphate to form 1-acyl-sn-glycerol 3-phosphate (lysophosphatidic acid or LPA). Third, the enzyme 1-acyl-sn-glycerol-3-phosphate acyltransferase converts LPA into phosphatidic acid (PA or 1,2-diacyl-sn-glycerol 3-phosphate) by esterifying an acyl-group to the sn-2 position of the glycerol backbone. PA is then transferred to the inner mitochondrial membrane to continue cardiolipin synthesis. Fourth, magnesium-dependent phosphatidate cytidylyltransferase catalyzes the conversion of PA into CDP-diacylglycerol. Fifth, CDP-diacylglycerol--glycerol-3-phosphate 3-phosphatidyltransferase synthesizes phosphatidylglycerophosphate (PGP). Sixth, phosphatidylglycerophosphatase and protein-tyrosine phosphatase dephosphorylates PGP to form phosphatidylglycerol (PG). Last, cardiolipin synthase catalyzes the synthesis of cardiolipin by transferring a phosphatidyl group from a second CDP-diacylglycerol to PG. It requires a divalent metal cation cofactor.

## References
PMID 3027100, PMID 3755721, PMID 3015943, PMID 1721057, PMID 16682971, PMID 16141072